A KEGG organism pathway
Organism: Pseudomonas sp. HS6 (Prokaryotes > Bacteria > other Gammaproteobacteria > Pseudomonas)
Derived from the reference map by orthology, which does not show that the pathway is active here.

[Reaction sequence 1 (genes listed for only part of it)]
(1) Acetyl-CoA => Pyruvate. Reaction R01196 or R10866. No gene is listed for this step.
(2) Pyruvate => Phosphoenolpyruvate. ATP + Pyruvate + H2O <=> AMP + Phosphoenolpyruvate + Orthophosphate (R00199, EC 2.7.9.2). Catalysed by pyruvate, water dikinase: ppsA (JJN09_27270).
(3) Phosphoenolpyruvate => Oxaloacetate. Orthophosphate + Oxaloacetate <=> H2O + Phosphoenolpyruvate + CO2 (R00345, EC 4.1.1.31). Catalysed by phosphoenolpyruvate carboxylase: ppc (JJN09_02005).
Alternative to steps 2-3: Pyruvate => Oxaloacetate. ATP + Pyruvate + HCO3- <=> ADP + Orthophosphate + Oxaloacetate (R00344, EC 6.4.1.1). Catalysed by pyruvate carboxylase subunit A: JJN09_19800; pyruvate carboxylase subunit B: oadA (JJN09_19795).
(4) Oxaloacetate => (S)-Malate. Reaction R00342. No gene is listed for this step.
(5) (S)-Malate <=> Fumarate. (S)-Malate <=> Fumarate + H2O (R01082, EC 4.2.1.2). Catalysed by fumarate hydratase, class I: JJN09_13935; fumarate hydratase, class II: JJN09_03085, JJN09_17520.
(6) Fumarate <=> Succinate. Quinone + Succinate <=> Hydroquinone + Fumarate (R02164, EC 1.3.5.1). Catalysed by succinate dehydrogenase flavoprotein subunit: JJN09_24775; succinate dehydrogenase iron-sulfur subunit: JJN09_24780; succinate dehydrogenase cytochrome b subunit: sdhC (JJN09_24765); succinate dehydrogenase membrane anchor subunit: sdhD (JJN09_24770).
(7) Succinate => Succinyl-CoA. ATP + Succinate + CoA <=> ADP + Orthophosphate + Succinyl-CoA (R00405, EC 6.2.1.5). Catalysed by succinyl-CoA synthetase alpha subunit: sucD (JJN09_24805); succinyl-CoA synthetase beta subunit: sucC (JJN09_24800).
(8) Succinyl-CoA => 2-Oxoglutarate. Reaction R01197. No gene is listed for this step.
(9) 2-Oxoglutarate => Isocitrate. Isocitrate + NADP+ <=> 2-Oxoglutarate + CO2 + NADPH + H+ (R00267, EC 1.1.1.42). Catalysed by isocitrate dehydrogenase: icd (JJN09_09015), JJN09_09020.
(10) Isocitrate => cis-Aconitate. Isocitrate <=> cis-Aconitate + H2O (R01900, EC 4.2.1.3). Catalysed by aconitate hydratase 2 / 2-methylisocitrate dehydratase: acnB (JJN09_08155); aconitate hydratase A / 2-methylisocitrate dehydratase: acnA (JJN09_10875).
(11) cis-Aconitate => Citrate. Citrate <=> cis-Aconitate + H2O (R01325, EC 4.2.1.3). Catalysed by aconitate hydratase 2 / 2-methylisocitrate dehydratase: acnB; aconitate hydratase A / 2-methylisocitrate dehydratase: acnA.
(12) Citrate => (3S)-Citryl-CoA. Reaction R01322. No gene is listed for this step.
(13) (3S)-Citryl-CoA => Oxaloacetate + Acetyl-CoA. Reaction R00354. No gene is listed for this step.

[Further reactions]
Acetyl-CoA => Malonyl-CoA. ATP + Acetyl-CoA + HCO3- <=> ADP + Orthophosphate + Malonyl-CoA (R00742, EC 6.4.1.2). Catalysed by acetyl-CoA carboxylase, biotin carboxylase subunit: JJN09_12260, accC (JJN09_15365); acetyl-CoA carboxylase carboxyl transferase subunit alpha: JJN09_01775; acetyl-CoA carboxylase carboxyl transferase subunit beta: JJN09_23540; acetyl-CoA carboxylase biotin carboxyl carrier protein: JJN09_12255, JJN09_15360.
(S)-Methylmalonyl-CoA => (R)-Methylmalonyl-CoA. (R)-Methylmalonyl-CoA <=> (S)-Methylmalonyl-CoA (R02765, EC 5.1.99.1). Catalysed by methylmalonyl-CoA/ethylmalonyl-CoA epimerase: JJN09_12370.
Acetoacetyl-CoA => Acetyl-CoA. 2 Acetyl-CoA <=> CoA + Acetoacetyl-CoA (R00238, EC 2.3.1.9). Catalysed by acetyl-CoA C-acetyltransferase: JJN09_05070, JJN09_11110, JJN09_15170, JJN09_28890.
10-Formyltetrahydrofolate => 5,10-Methenyltetrahydrofolate. 5,10-Methenyltetrahydrofolate + H2O <=> 10-Formyltetrahydrofolate + H+ (R01655, EC 3.5.4.9). Catalysed by methylenetetrahydrofolate dehydrogenase (NADP+) / methenyltetrahydrofolate cyclohydrolase: folD (JJN09_09580).
5,10-Methenyltetrahydrofolate => 5,10-Methylenetetrahydrofolate. 5,10-Methylenetetrahydrofolate + NADP+ <=> 5,10-Methenyltetrahydrofolate + NADPH (R01220, EC 1.5.1.5). Catalysed by methylenetetrahydrofolate dehydrogenase (NADP+) / methenyltetrahydrofolate cyclohydrolase: folD.
5,10-Methylenetetrahydrofolate => 5-Methyltetrahydrofolate. 5-Methyltetrahydrofolate + NAD+ <=> 5,10-Methylenetetrahydrofolate + NADH + H+ (R07168, EC 1.5.1.54). Catalysed by methylenetetrahydrofolate reductase (NADH): metF (JJN09_21005).
Acetyl-CoA <=> Acetyl phosphate. Acetyl-CoA + Orthophosphate <=> CoA + Acetyl phosphate (R00230, EC 2.3.1.8). Catalysed by phosphate acetyltransferase: pta (JJN09_02940).
Acetate => Acetyl-CoA. ATP + Acetate + CoA <=> AMP + Diphosphate + Acetyl-CoA (R00235, EC 6.2.1.1). Catalysed by acetyl-CoA synthetase: JJN09_05060, acs (JJN09_14785), acs (JJN09_21750).

Name of this pathway: Carbon fixation pathways in prokaryotes - Pseudomonas sp. HS6
KEGG pathway pshs00720
Class: Metabolism > Energy metabolism
